bin29.mdl (vicru93/Community-scale-metabolic-modelling-in-AD): cyanophycin metabolism
Organism: an organism or community that the file does not name
4 reactions and 6 genes.
The model file names no subsystems; reactions are grouped by the subsystem or pathway that their identifiers have in BiGG, VMH, KEGG or MetaCyc, so a group may be only a fragment of its pathway.

1. [c0] (rxn46365_c0), EC 6.3.2.29
   ATP + L-Aspartate + [L-4-(L-arginin-2-N-yl)aspartate]3 → ADP + Phosphate + H+ + cyanophycin primer-L-aspartate  (cytosol)
   Genes: bin29_SPAdes_re-assembly_contigs.fa_assembly.RAST.CDS.1992 and bin29_SPAdes_re-assembly_contigs.fa_assembly.RAST.CDS.1621

2. [c0] (rxn46344_c0), EC 6.3.2.30
   ATP + L-Arginine + cyanophycin primer-L-aspartate ⇌ ADP + Phosphate + [L-4-(L-arginin-2-N-yl)aspartic acid]n  (cytosol)
   Genes: bin29_SPAdes_re-assembly_contigs.fa_assembly.RAST.CDS.1992 and bin29_SPAdes_re-assembly_contigs.fa_assembly.RAST.CDS.1621

3. CphA (ambiguous) (rxn19006_c0), EC 6.3.2.29
   ATP + L-Aspartate + [L-4-(L-arginin-2-N-yl)aspartic acid]n ⇌ ADP + Phosphate + Cyanophycin-aspartate  (cytosol)
   Genes: bin29_SPAdes_re-assembly_contigs.fa_assembly.RAST.CDS.1992 and bin29_SPAdes_re-assembly_contigs.fa_assembly.RAST.CDS.1621

4. [c0] (rxn42177_c0), EC 3.4.15.6
   H2O + [L-4-(L-arginin-2-N-yl)aspartic acid]n ⇌ (2S)-2-{[(3S)-3-azaniumyl-3-carboxylatopropanoyl]amino}-5-{[azaniumyl(imino)methyl]amino}pentanoate  (cytosol)
   Genes: bin29_SPAdes_re-assembly_contigs.fa_assembly.RAST.CDS.1347 and bin29_SPAdes_re-assembly_contigs.fa_assembly.RAST.CDS.1620 and bin29_SPAdes_re-assembly_contigs.fa_assembly.RAST.CDS.1347_mRNA and bin29_SPAdes_re-assembly_contigs.fa_assembly.RAST.CDS.1620_mRNA

Genes: bin29_SPAdes_re-assembly_contigs.fa_assembly.RAST.CDS.1992, bin29_SPAdes_re-assembly_contigs.fa_assembly.RAST.CDS.1621, bin29_SPAdes_re-assembly_contigs.fa_assembly.RAST.CDS.1347, bin29_SPAdes_re-assembly_contigs.fa_assembly.RAST.CDS.1620, bin29_SPAdes_re-assembly_contigs.fa_assembly.RAST.CDS.1347_mRNA, bin29_SPAdes_re-assembly_contigs.fa_assembly.RAST.CDS.1620_mRNA